One subsystem of Lactobacillus casei LcY (Tjmoutinho/Lactobacillus), a genome-scale metabolic model of Lacticaseibacillus casei LcY: 3 reactions and 5 genes.
The model file names no subsystems; reactions are grouped by the subsystem or pathway that their identifiers have in BiGG, VMH, KEGG or MetaCyc, so a group may be only a fragment of its pathway.

- NAD + Glycerol ⇌ NADH + H+ + Glycerone in the cytosol. glycerol:NAD+ 2-oxidoreductase (EC 1.1.1.6), encoded by 1321951_._5_._peg_._3087 or 1321951_._5_._peg_._3087.
- ATP + Glycerol ⇌ ADP + H+ + Glycerol-3-phosphate in the cytosol. ATP:glycerol 3-phosphotransferase (EC 2.7.1.30), encoded by 1321951_._5_._peg_._2788 or 1321951_._5_._peg_._733.
- NAD + Glycerol ⇌ NADH + H+ + D-Glyceraldehyde in the cytosol. Glycerol:NAD+ oxidoreductase (EC 1.1.1.-, 1.1.1.1, 1.1.1.21), encoded by 1321951_._5_._peg_._2360 or 1321951_._5_._peg_._850.

Genes: 1321951_._5_._peg_._3087, 1321951_._5_._peg_._2788, 1321951_._5_._peg_._733, 1321951_._5_._peg_._2360, 1321951_._5_._peg_._850

Subsystem: Glycerolipid metabolism